Cardiolipin Biosynthesis CL(i-15:0/i-21:0/22:0/24:0) (PW617473)

Organism: Bos taurus
Category: Metabolic
Propagated by homology from PW510107

Description:
Cardiolipin (CL) is an important component of the inner mitochondrial membrane where it constitutes about 20% of the total lipid composition. It is essential for the optimal function of numerous enzymes that are involved in mitochondrial energy metabolism (Wikipedia). Cardiolipin biosynthesis occurs mainly in the mitochondria, but there also exists an alternative synthesis route for CDP-diacylglycerol that takes place in the endoplasmic reticulum. This second route may supplement this pathway. All membrane-localized enzymes are coloured dark green in the image. First, dihydroxyacetone phosphate (or glycerone phosphate) from glycolysis is used by the cytosolic enzyme glycerol-3-phosphate dehydrogenase [NAD(+)] to synthesize sn-glycerol 3-phosphate. Second, the mitochondrial outer membrane enzyme glycerol-3-phosphate acyltransferase esterifies an acyl-group to the sn-1 position of sn-glycerol 3-phosphate to form 1-acyl-sn-glycerol 3-phosphate (lysophosphatidic acid or LPA). Third, the enzyme 1-acyl-sn-glycerol-3-phosphate acyltransferase converts LPA into phosphatidic acid (PA or 1,2-diacyl-sn-glycerol 3-phosphate) by esterifying an acyl-group to the sn-2 position of the glycerol backbone. PA is then transferred to the inner mitochondrial membrane to continue cardiolipin synthesis. Fourth, magnesium-dependent phosphatidate cytidylyltransferase catalyzes the conversion of PA into CDP-diacylglycerol. Fifth, CDP-diacylglycerol--glycerol-3-phosphate 3-phosphatidyltransferase synthesizes phosphatidylglycerophosphate (PGP). Sixth, phosphatidylglycerophosphatase and protein-tyrosine phosphatase dephosphorylates PGP to form phosphatidylglycerol (PG). Last, cardiolipin synthase catalyzes the synthesis of cardiolipin by transferring a phosphatidyl group from a second CDP-diacylglycerol to PG. It requires a divalent metal cation cofactor.

Reactions among these elements:
1. Dihydroxyacetone phosphate + NADH => Glycerol 3-phosphate + NAD; enzyme: Glycerol-3-phosphate dehydrogenase [NAD(+)], cytoplasmic (GPD1)
2. Isopentadecanoyl-CoA + Glycerol 3-phosphate => Coenzyme A + LysoPA(i-15:0/0:0); enzyme: Glycerol-3-phosphate acyltransferase

Proteins:
Glycerol-3-phosphate dehydrogenase [NAD(+)], cytoplasmic (GPD1, Q5EA88); Glycerol-3-phosphate dehydrogenase [NAD(+)], cytoplasmic (GPD1, Q2HJE6); Phosphatidate cytidylyltransferase 2 (CDS2, A0JNC1); CDP-diacylglycerol--glycerol-3-phosphate 3-phosphatidyltransferase, mitochondrial (PGS1, Q2KJ28); Glycerol-3-phosphate acyltransferase; 1-Acyl-sn-glycerol-3-phosphate acyltransferase epsilon; Phosphatidylglycerophosphatase and protein-tyrosine phosphatase 1; Cardiolipin synthase

Genes in the diagram:
GPAM, AGPAT4, PTPMT1, CRLS1

Metabolites:
CDP-DG(22:0/24:0); CDP-DG(i-15:0/i-21:0); Coenzyme A; Cytidine monophosphate; Cytidine triphosphate; Dihydroxyacetone phosphate; Glycerol 3-phosphate; Hydrogen Ion; Isoheneicosanoyl-CoA; Isopentadecanoyl-CoA; LysoPA(i-15:0/0:0); NAD; NADH; PG(16:0/16:0); Phosphate; Pyrophosphate; Water